A KEGG organism pathway
Organism: Lacibacter sediminis (Prokaryotes > Bacteria > Bacteroidota > Lacibacter)
The steps and any description are KEGG's general ones. This genome's genes are matched to them by orthology.

Reaction sequence 1:
Step 1: alpha-D-Glucose => alpha-D-Glucose 6-phosphate. ATP + alpha-D-Glucose <=> ADP + alpha-D-Glucose 6-phosphate (R01786, EC 2.7.1.2). Catalysed by glucokinase: H4075_10450.
Step 2: alpha-D-Glucose 6-phosphate <=> D-Fructose 6-phosphate (R13199, EC 5.3.1.9). Catalysed by glucose-6-phosphate isomerase: pgi (H4075_14220).
Step 3: D-Fructose 6-phosphate => D-Fructose 1,6-bisphosphate. ATP + D-Fructose 6-phosphate <=> ADP + D-Fructose 1,6-bisphosphate (R00756, EC 2.7.1.11). Catalysed by 6-phosphofructokinase 1: pfkA (H4075_09110); 6-phosphofructokinase 2: H4075_20335.
Step 4: D-Fructose 1,6-bisphosphate <=> Glycerone phosphate + D-Glyceraldehyde 3-phosphate (R01068, EC 4.1.2.13). Catalysed by fructose-bisphosphate aldolase, class II: fbaA (H4075_11860).
Step 5: Glycerone phosphate <=> D-Glyceraldehyde 3-phosphate. D-Glyceraldehyde 3-phosphate <=> Glycerone phosphate (R01015, EC 5.3.1.1). Catalysed by triosephosphate isomerase (TIM): H4075_10875.
Step 6: D-Glyceraldehyde 3-phosphate <=> 3-Phospho-D-glyceroyl phosphate. D-Glyceraldehyde 3-phosphate + Orthophosphate + NAD+ <=> 3-Phospho-D-glyceroyl phosphate + NADH + H+ (R01061, EC 1.2.1.12). Catalysed by glyceraldehyde 3-phosphate dehydrogenase (phosphorylating): gap (H4075_03755).
Step 7: 3-Phospho-D-glyceroyl phosphate <=> 3-Phospho-D-glycerate. ATP + 3-Phospho-D-glycerate <=> ADP + 3-Phospho-D-glyceroyl phosphate (R01512, EC 2.7.2.3). Catalysed by phosphoglycerate kinase: H4075_03765.
Step 8: 3-Phospho-D-glycerate <=> 2-Phospho-D-glycerate. 2-Phospho-D-glycerate <=> 3-Phospho-D-glycerate (R01518, EC 5.4.2.12). Catalysed by 2,3-bisphosphoglycerate-independent phosphoglycerate mutase: H4075_17965.
Step 9: 2-Phospho-D-glycerate <=> Phosphoenolpyruvate. 2-Phospho-D-glycerate <=> Phosphoenolpyruvate + H2O (R00658, EC 4.2.1.11). Catalysed by enolase 1/2/3: eno (H4075_17800).
Step 10: Phosphoenolpyruvate => Pyruvate. ATP + Pyruvate <=> ADP + Phosphoenolpyruvate (R00200, EC 2.7.1.40). Catalysed by pyruvate kinase: pyk (H4075_09105).

Reaction sequence 2:
Step 1: Acetyl-CoA + Oxaloacetate <=> Citrate. Citrate + CoA <=> Acetyl-CoA + H2O + Oxaloacetate (R00351, EC 2.3.3.1). Catalysed by citrate synthase: H4075_16275.
Step 2: Citrate => Isocitrate. Citrate <=> cis-Aconitate + H2O (R01325, EC 4.2.1.3). Catalysed by aconitate hydratase: H4075_04220. Then: Isocitrate <=> cis-Aconitate + H2O (R01900, EC 4.2.1.3). Catalysed by aconitate hydratase: H4075_04220. Alternatively: Citrate <=> Isocitrate (R01324, EC 4.2.1.3). Catalysed by aconitate hydratase: H4075_04220.
Step 3: Isocitrate => 2-Oxoglutarate. Isocitrate + NADP+ <=> Oxalosuccinate + NADPH + H+ (R01899, EC 1.1.1.42). Catalysed by isocitrate dehydrogenase: H4075_04305, H4075_19110. Then: Oxalosuccinate <=> 2-Oxoglutarate + CO2 (R00268, EC 1.1.1.42). Catalysed by isocitrate dehydrogenase: H4075_04305, H4075_19110. Alternatively: Isocitrate + NADP+ <=> 2-Oxoglutarate + CO2 + NADPH + H+ (R00267, EC 1.1.1.42). Catalysed by isocitrate dehydrogenase: H4075_04305, H4075_19110.
Step 4: 2-Oxoglutarate + Enzyme N6-(lipoyl)lysine => [Dihydrolipoyllysine-residue succinyltransferase] S-succinyldihydrolipoyllysine. 2-Oxoglutarate + Thiamin diphosphate <=> 3-Carboxy-1-hydroxypropyl-ThPP + CO2 (R00621, EC 1.2.4.2). Catalysed by 2-oxoglutarate dehydrogenase E1 component: H4075_14845. Then: 3-Carboxy-1-hydroxypropyl-ThPP + Enzyme N6-(lipoyl)lysine <=> [Dihydrolipoyllysine-residue succinyltransferase] S-succinyldihydrolipoyllysine + Thiamin diphosphate (R03316, EC 1.2.4.2). Catalysed by 2-oxoglutarate dehydrogenase E1 component: H4075_14845. Alternatively: 2-Oxoglutarate + Enzyme N6-(lipoyl)lysine <=> [Dihydrolipoyllysine-residue succinyltransferase] S-succinyldihydrolipoyllysine + CO2 (R01700, EC 1.2.4.2). Catalysed by 2-oxoglutarate dehydrogenase E1 component: H4075_14845.
Step 5: [Dihydrolipoyllysine-residue succinyltransferase] S-succinyldihydrolipoyllysine => Succinyl-CoA + Enzyme N6-(dihydrolipoyl)lysine. Succinyl-CoA + Enzyme N6-(dihydrolipoyl)lysine <=> CoA + [Dihydrolipoyllysine-residue succinyltransferase] S-succinyldihydrolipoyllysine (R02570, EC 2.3.1.61). Catalysed by 2-oxoglutarate dehydrogenase E2 component (dihydrolipoamide succinyltransferase): H4075_12460, odhB (H4075_14835).
Step 6: Enzyme N6-(dihydrolipoyl)lysine => Enzyme N6-(lipoyl)lysine. Enzyme N6-(dihydrolipoyl)lysine + NAD+ <=> Enzyme N6-(lipoyl)lysine + NADH + H+ (R07618, EC 1.8.1.4). Catalysed by dihydrolipoyl dehydrogenase: lpdA (H4075_09645).
  Alternative to steps 4-5: 2-Oxoglutarate <=> Succinyl-CoA. 2 Reduced ferredoxin + Succinyl-CoA + CO2 + 2 H+ <=> 2 Oxidized ferredoxin + 2-Oxoglutarate + CoA (R01197, EC 1.2.7.11, 1.2.7.3). Catalysed by 2-oxoglutarate/2-oxoacid ferredoxin oxidoreductase subunit alpha: H4075_17830; 2-oxoglutarate/2-oxoacid ferredoxin oxidoreductase subunit beta: H4075_20560.
Step 7: Succinyl-CoA <=> Succinate. ATP + Succinate + CoA <=> ADP + Orthophosphate + Succinyl-CoA (R00405, EC 6.2.1.5). Catalysed by succinyl-CoA synthetase alpha subunit: sucD (H4075_03650); succinyl-CoA synthetase beta subunit: sucC (H4075_16205).
Step 8: Succinate <=> Fumarate. Quinone + Succinate <=> Hydroquinone + Fumarate (R02164, EC 1.3.5.1). Catalysed by succinate dehydrogenase flavoprotein subunit: H4075_11965; succinate dehydrogenase iron-sulfur subunit: H4075_11970; succinate dehydrogenase cytochrome b subunit: H4075_11960.
Step 9: Fumarate <=> (S)-Malate. (S)-Malate <=> Fumarate + H2O (R01082, EC 4.2.1.2). Catalysed by fumarate hydratase, class II: fumC (H4075_02765).
Step 10: (S)-Malate <=> Oxaloacetate. (S)-Malate + NAD+ <=> Oxaloacetate + NADH + H+ (R00342, EC 1.1.1.37). Catalysed by malate dehydrogenase: mdh (H4075_14515).

Reaction sequence 3:
Step 1: D-Fructose 6-phosphate + D-Glyceraldehyde 3-phosphate <=> D-Erythrose 4-phosphate + D-Xylulose 5-phosphate (R01067, EC 2.2.1.1). Catalysed by transketolase: H4075_02575, H4075_05660, H4075_05665, H4075_18620.
Step 2: D-Erythrose 4-phosphate + D-Fructose 6-phosphate <=> Sedoheptulose 7-phosphate + D-Glyceraldehyde 3-phosphate. Sedoheptulose 7-phosphate + D-Glyceraldehyde 3-phosphate <=> D-Erythrose 4-phosphate + D-Fructose 6-phosphate (R08575, EC 2.2.1.2). Catalysed by transaldolase: fsa (H4075_12765).
Step 3: Sedoheptulose 7-phosphate + D-Glyceraldehyde 3-phosphate <=> D-Ribose 5-phosphate + D-Xylulose 5-phosphate (R01641, EC 2.2.1.1). Catalysed by transketolase: H4075_02575, H4075_05660, H4075_05665, H4075_18620.
Step 4: D-Xylulose 5-phosphate <=> D-Ribulose 5-phosphate. D-Ribulose 5-phosphate <=> D-Xylulose 5-phosphate (R01529, EC 5.1.3.1). Catalysed by ribulose-phosphate 3-epimerase: H4075_04490.
Step 5: D-Ribulose 5-phosphate <=> D-Ribose 5-phosphate. D-Ribose 5-phosphate <=> D-Ribulose 5-phosphate (R01056, EC 5.3.1.6). Catalysed by ribose 5-phosphate isomerase B: rpiB (H4075_00550).

Reaction sequence 4:
Step 1: Glycine + Lipoylprotein <=> [Protein]-S8-aminomethyldihydrolipoyllysine + CO2 (R03425, EC 1.4.4.2). Catalysed by glycine cleavage system P protein (glycine dehydrogenase): gcvP (H4075_07780).
Step 2: [Protein]-S8-aminomethyldihydrolipoyllysine + Tetrahydrofolate <=> Dihydrolipoylprotein + 5,10-Methylenetetrahydrofolate + Ammonia (R04125, EC 2.1.2.10). Catalysed by glycine cleavage system T protein (aminomethyltransferase): gcvT (H4075_00015).
Step 3: Dihydrolipoylprotein => Lipoylprotein. Dihydrolipoylprotein + NAD+ <=> Lipoylprotein + NADH + H+ (R03815, EC 1.8.1.4). Catalysed by dihydrolipoyl dehydrogenase: lpdA.
Step 4: From the substrate of step 2: Glycine + Tetrahydrofolate => Ammonia + 5,10-Methylenetetrahydrofolate. Glycine + Tetrahydrofolate + NAD+ <=> 5,10-Methylenetetrahydrofolate + Ammonia + CO2 + NADH + H+ (R01221, EC 1.4.1.27). Catalysed by glycine cleavage system P protein (glycine dehydrogenase): gcvP; dihydrolipoyl dehydrogenase: lpdA; glycine cleavage system T protein (aminomethyltransferase): gcvT; glycine cleavage system H protein: H4075_00780, gcvH (H4075_18905).

Reaction sequence 5:
Step 1: Pyruvate + Thiamin diphosphate => 2-(alpha-Hydroxyethyl)thiamine diphosphate. Pyruvate + Thiamin diphosphate <=> 2-(alpha-Hydroxyethyl)thiamine diphosphate + CO2 (R00014, EC 1.2.4.1). Catalysed by pyruvate dehydrogenase E1 component subunit alpha: pdhA (H4075_08015); pyruvate dehydrogenase E1 component subunit beta: H4075_10970.
Step 2: 2-(alpha-Hydroxyethyl)thiamine diphosphate + Enzyme N6-(lipoyl)lysine <=> [Dihydrolipoyllysine-residue acetyltransferase] S-acetyldihydrolipoyllysine + Thiamin diphosphate (R03270, EC 1.2.4.1). Catalysed by pyruvate dehydrogenase E1 component subunit alpha: pdhA; pyruvate dehydrogenase E1 component subunit beta: H4075_10970.
Step 3: [Dihydrolipoyllysine-residue acetyltransferase] S-acetyldihydrolipoyllysine => Acetyl-CoA + Enzyme N6-(dihydrolipoyl)lysine. Acetyl-CoA + Enzyme N6-(dihydrolipoyl)lysine <=> CoA + [Dihydrolipoyllysine-residue acetyltransferase] S-acetyldihydrolipoyllysine (R02569, EC 2.3.1.12). Catalysed by pyruvate dehydrogenase E2 component (dihydrolipoyllysine-residue acetyltransferase): H4075_17080.
  Alternative to steps 1-3: Pyruvate => Acetyl-CoA. Pyruvate + CoA + NAD+ <=> Acetyl-CoA + CO2 + NADH + H+ (R00209, EC 1.2.1.104). Catalysed by pyruvate dehydrogenase E1 component subunit alpha: pdhA; pyruvate dehydrogenase E1 component subunit beta: H4075_10970; dihydrolipoyl dehydrogenase: lpdA; pyruvate dehydrogenase E2 component (dihydrolipoyllysine-residue acetyltransferase): H4075_17080. Alternatively: 2 Reduced ferredoxin + Acetyl-CoA + CO2 + 2 H+ <=> 2 Oxidized ferredoxin + Pyruvate + CoA (R01196, EC 1.2.7.1, 1.2.7.11). Catalysed by 2-oxoglutarate/2-oxoacid ferredoxin oxidoreductase subunit alpha: H4075_17830; 2-oxoglutarate/2-oxoacid ferredoxin oxidoreductase subunit beta: H4075_20560; pyruvate-ferredoxin/flavodoxin oxidoreductase: nifJ (H4075_17010). Alternatively: Pyruvate + CoA + Oxidized flavodoxin <=> Acetyl-CoA + CO2 + Reduced flavodoxin (R10866, EC 1.2.8.1). Catalysed by pyruvate-ferredoxin/flavodoxin oxidoreductase: nifJ.
Step 4: Enzyme N6-(dihydrolipoyl)lysine => Enzyme N6-(lipoyl)lysine. Reaction R07618 (lpdA), as in step 6 of reaction sequence 2.

Reaction sequence 6:
Step 1: L-Serine => O-Acetyl-L-serine. L-Serine + Acetyl-CoA <=> O-Acetyl-L-serine + CoA (R00586, EC 2.3.1.30). Catalysed by serine O-acetyltransferase: H4075_00960.
Step 2: O-Acetyl-L-serine + Hydrogen sulfide => L-Cysteine. O-Acetyl-L-serine + Hydrogen sulfide <=> L-Cysteine + Acetate (R00897, EC 2.5.1.47). Catalysed by cysteine synthase: H4075_07260.

Reaction sequence 7:
Step 1: (S)-Malate <=> Pyruvate + CO2. (S)-Malate + NADP+ <=> Pyruvate + CO2 + NADPH + H+ (R00216, EC 1.1.1.40). Catalysed by malate dehydrogenase (oxaloacetate-decarboxylating)(NADP+): H4075_03675.
Step 2: Pyruvate => Phosphoenolpyruvate. ATP + Pyruvate + Orthophosphate <=> AMP + Phosphoenolpyruvate + Diphosphate (R00206, EC 2.7.9.1). Catalysed by pyruvate, orthophosphate dikinase: H4075_12510.

Reaction sequence 8 (genes listed for only part of it):
Step 1: CO2 + D-Ribulose 1,5-bisphosphate => 3-Phospho-D-glycerate. Reaction R00024. No gene is listed for this step.
Step 2: 3-Phospho-D-glycerate <=> 3-Phospho-D-glyceroyl phosphate. Reaction R01512 (H4075_03765), as in step 7 of reaction sequence 1.
Step 3: 3-Phospho-D-glyceroyl phosphate <=> D-Glyceraldehyde 3-phosphate. Reaction R01061 (gap), as in step 6 of reaction sequence 1.
Step 4: D-Glyceraldehyde 3-phosphate <=> Glycerone phosphate. Reaction R01015 (H4075_10875), as in step 5 of reaction sequence 1.
Step 5: D-Glyceraldehyde 3-phosphate + Glycerone phosphate <=> D-Fructose 1,6-bisphosphate. Reaction R01068 (fbaA), as in step 4 of reaction sequence 1.
Step 6: D-Fructose 1,6-bisphosphate => D-Fructose 6-phosphate. D-Fructose 1,6-bisphosphate + H2O <=> D-Fructose 6-phosphate + Orthophosphate (R00762, EC 3.1.3.11). Catalysed by fructose-1,6-bisphosphatase I: fbp (H4075_12385).
Step 7: D-Fructose 6-phosphate + D-Glyceraldehyde 3-phosphate <=> D-Erythrose 4-phosphate + D-Xylulose 5-phosphate. Reaction R01067 (H4075_02575, H4075_05660, H4075_05665, H4075_18620), as in step 1 of reaction sequence 3.
Step 8: D-Erythrose 4-phosphate + Glycerone phosphate => Sedoheptulose 1,7-bisphosphate. Sedoheptulose 1,7-bisphosphate <=> Glycerone phosphate + D-Erythrose 4-phosphate (R01829, EC 4.1.2.13). Catalysed by fructose-bisphosphate aldolase, class II: fbaA.
Step 9: From the product of step 7: D-Erythrose 4-phosphate + D-Fructose 6-phosphate <=> Sedoheptulose 7-phosphate + D-Glyceraldehyde 3-phosphate. Reaction R08575 (fsa), as in step 2 of reaction sequence 3.
Step 10: From the product of step 8: Sedoheptulose 1,7-bisphosphate => Sedoheptulose 7-phosphate. Reaction R01845. No gene is listed for this step.
Step 11: Sedoheptulose 7-phosphate + D-Glyceraldehyde 3-phosphate <=> D-Ribose 5-phosphate + D-Xylulose 5-phosphate. Reaction R01641 (H4075_02575, H4075_05660, H4075_05665, H4075_18620), as in step 3 of reaction sequence 3.
Step 12: D-Ribose 5-phosphate <=> D-Ribulose 5-phosphate. Reaction R01056 (rpiB), as in step 5 of reaction sequence 3.
Step 13: From the product of step 11: D-Xylulose 5-phosphate <=> D-Ribulose 5-phosphate. Reaction R01529 (H4075_04490), as in step 4 of reaction sequence 3.
Step 14: D-Ribulose 5-phosphate => D-Ribulose 1,5-bisphosphate. Reaction R01523. No gene is listed for this step.

Reaction sequence 9 (genes listed for only part of it):
Step 1: Glycine => L-Serine. 5,10-Methylenetetrahydrofolate + Glycine + H2O <=> Tetrahydrofolate + L-Serine (R00945, EC 2.1.2.1). Catalysed by glycine hydroxymethyltransferase: H4075_05425.
Step 2: L-Serine => Hydroxypyruvate. Reaction R00588. No gene is listed for this step.
Step 3: Hydroxypyruvate => D-Glycerate. Reaction R01388. No gene is listed for this step.
Step 4: D-Glycerate => 2-Phospho-D-glycerate. D-Glycerate + ATP <=> 2-Phospho-D-glycerate + ADP (R08572, EC 2.7.1.165). Catalysed by glycerate 2-kinase: H4075_06100.
Step 5: 2-Phospho-D-glycerate <=> Phosphoenolpyruvate. Reaction R00658 (eno), as in step 9 of reaction sequence 1.
Step 6: Phosphoenolpyruvate => Oxaloacetate. Orthophosphate + Oxaloacetate <=> H2O + Phosphoenolpyruvate + CO2 (R00345, EC 4.1.1.31). Catalysed by phosphoenolpyruvate carboxylase: H4075_15105.
Step 7: Oxaloacetate <=> (S)-Malate. Reaction R00342 (mdh), as in step 10 of reaction sequence 2.
Step 8: (S)-Malate => L-Malyl-CoA. Reaction R01256. No gene is listed for this step.
Step 9: L-Malyl-CoA <=> Glyoxylate. Reaction R00473. No gene is listed for this step.
Step 10: Glyoxylate => Glycine. Reaction R00588. No gene is listed for this step.

Reaction sequence 10 (genes listed for only part of it):
Step 1: D-Gluconic acid => 2-Dehydro-3-deoxy-D-gluconate. Reaction R01538. No gene is listed for this step.
Step 2: 2-Dehydro-3-deoxy-D-gluconate => 2-Dehydro-3-deoxy-6-phospho-D-gluconate. ATP + 2-Dehydro-3-deoxy-D-gluconate <=> ADP + 2-Dehydro-3-deoxy-6-phospho-D-gluconate (R01541, EC 2.7.1.45). Catalysed by 2-dehydro-3-deoxygluconokinase: H4075_19710, H4075_19715.
Step 3: 2-Dehydro-3-deoxy-6-phospho-D-gluconate <=> D-Glyceraldehyde 3-phosphate + Pyruvate (R05605, EC 4.1.2.14). Catalysed by 2-dehydro-3-deoxyphosphogluconate aldolase / (4S)-4-hydroxy-2-oxoglutarate aldolase: H4075_19725.
Step 4: D-Glyceraldehyde 3-phosphate <=> 3-Phospho-D-glyceroyl phosphate. Reaction R01061 (gap), as in step 6 of reaction sequence 1.
Step 5: 3-Phospho-D-glyceroyl phosphate <=> 3-Phospho-D-glycerate. Reaction R01512 (H4075_03765), as in step 7 of reaction sequence 1.

Reaction sequence 11 (genes listed for only part of it):
Step 1: 3-Phospho-D-glycerate => 3-Phosphonooxypyruvate. 3-Phospho-D-glycerate + NAD+ <=> 3-Phosphonooxypyruvate + NADH + H+ (R01513, EC 1.1.1.95). Catalysed by D-3-phosphoglycerate dehydrogenase / 2-oxoglutarate reductase: serA (H4075_10600), H4075_18455.
Step 2: 3-Phosphonooxypyruvate => O-Phospho-L-serine. O-Phospho-L-serine + 2-Oxoglutarate <=> 3-Phosphonooxypyruvate + L-Glutamate (R04173, EC 2.6.1.52). Catalysed by phosphoserine aminotransferase: serC (H4075_02220).
Step 3: O-Phospho-L-serine => L-Serine. Reaction R00582. No gene is listed for this step.

Reaction sequence 12 (genes listed for only part of it):
Step 1: Propanoyl-CoA => (S)-Methylmalonyl-CoA. Reaction R01859. No gene is listed for this step.
Step 2: (S)-Methylmalonyl-CoA => (R)-Methylmalonyl-CoA. (R)-Methylmalonyl-CoA <=> (S)-Methylmalonyl-CoA (R02765, EC 5.1.99.1). Catalysed by methylmalonyl-CoA/ethylmalonyl-CoA epimerase: mce (H4075_02830).
Step 3: (R)-Methylmalonyl-CoA <=> Succinyl-CoA (R00833, EC 5.4.99.2). Catalysed by methylmalonyl-CoA mutase, N-terminal domain: H4075_12175; methylmalonyl-CoA mutase, C-terminal domain: H4075_02750.

Further reactions:
  Acetyl-CoA => Malonyl-CoA. ATP + Acetyl-CoA + HCO3- <=> ADP + Orthophosphate + Malonyl-CoA (R00742, EC 6.4.1.2). Catalysed by acetyl-CoA carboxylase, biotin carboxylase subunit: accC (H4075_14475); acetyl-CoA carboxylase carboxyl transferase subunit alpha: H4075_06180; acetyl-CoA carboxylase carboxyl transferase subunit beta: H4075_11855; acetyl-CoA carboxylase biotin carboxyl carrier protein: accB (H4075_14480).
  Crotonoyl-CoA <=> (S)-3-Hydroxybutanoyl-CoA. (S)-3-Hydroxybutanoyl-CoA <=> Crotonoyl-CoA + H2O (R03026, EC 4.2.1.150). Catalysed by short-chain-enoyl-CoA hydratase: H4075_02755.
  (S)-3-Hydroxybutanoyl-CoA <=> Acetoacetyl-CoA. (S)-3-Hydroxybutanoyl-CoA + NAD+ <=> Acetoacetyl-CoA + NADH + H+ (R01975, EC 1.1.1.35). Catalysed by 3-hydroxyacyl-CoA dehydrogenase: H4075_05340.
  Acetoacetyl-CoA <=> Acetyl-CoA. 2 Acetyl-CoA <=> CoA + Acetoacetyl-CoA (R00238, EC 2.3.1.9). Catalysed by acetyl-CoA C-acetyltransferase: H4075_09330.
  (2S)-Ethylmalonyl-CoA <=> (2R)-Ethylmalonyl-CoA (R09979, EC 5.1.99.1). Catalysed by methylmalonyl-CoA/ethylmalonyl-CoA epimerase: mce.
  D-Glucono-1,5-lactone 6-phosphate => 6-Phospho-D-gluconate. D-Glucono-1,5-lactone 6-phosphate + H2O <=> 6-Phospho-D-gluconate (R02035, EC 3.1.1.31). Catalysed by 6-phosphogluconolactonase: H4075_10840.
  Acetate => Acetyl-CoA. ATP + Acetate + CoA <=> AMP + Diphosphate + Acetyl-CoA (R00235, EC 6.2.1.1). Catalysed by acetyl-CoA synthetase: acs (H4075_17775).
  10-Formyltetrahydrofolate => 5,10-Methenyltetrahydrofolate. 5,10-Methenyltetrahydrofolate + H2O <=> 10-Formyltetrahydrofolate + H+ (R01655, EC 3.5.4.9). Catalysed by methylenetetrahydrofolate dehydrogenase (NADP+) / methenyltetrahydrofolate cyclohydrolase: H4075_06155.
  5,10-Methenyltetrahydrofolate => 5,10-Methylenetetrahydrofolate. 5,10-Methylenetetrahydrofolate + NADP+ <=> 5,10-Methenyltetrahydrofolate + NADPH (R01220, EC 1.5.1.5). Catalysed by methylenetetrahydrofolate dehydrogenase (NADP+) / methenyltetrahydrofolate cyclohydrolase: H4075_06155.
  5,10-Methylenetetrahydrofolate => 5-Methyltetrahydrofolate. 5-Methyltetrahydrofolate + NAD+ <=> 5,10-Methylenetetrahydrofolate + NADH + H+ (R07168, EC 1.5.1.54). Catalysed by methylenetetrahydrofolate reductase (NADH): H4075_01155.
  Oxaloacetate => Phosphoenolpyruvate. ATP + Oxaloacetate <=> ADP + Phosphoenolpyruvate + CO2 (R00341, EC 4.1.1.49). Catalysed by phosphoenolpyruvate carboxykinase (ATP): pckA (H4075_16355).
  D-Ribose 5-phosphate <=> 5-Phospho-alpha-D-ribose 1-diphosphate. ATP + D-Ribose 5-phosphate <=> AMP + 5-Phospho-alpha-D-ribose 1-diphosphate (R01049, EC 2.7.6.1). Catalysed by ribose-phosphate pyrophosphokinase: H4075_14795, H4075_20105.
  2-Oxoglutarate <=> L-Glutamate. L-Glutamate + NADP+ + H2O <=> 2-Oxoglutarate + Ammonia + NADPH + H+ (R00248, EC 1.4.1.3). Catalysed by glutamate dehydrogenase (NAD(P)+): H4075_06245.
  (Z)-But-2-ene-1,2,3-tricarboxylate <=> (2S,3R)-3-Hydroxybutane-1,2,3-tricarboxylate. (2S,3R)-3-Hydroxybutane-1,2,3-tricarboxylate <=> (Z)-But-2-ene-1,2,3-tricarboxylate + H2O (R04425, EC 4.2.1.99). Catalysed by aconitate hydratase A / 2-methylisocitrate dehydratase: H4075_04220.
  (S)-3-Hydroxybutanoyl-CoA <=> Acetoacetyl-CoA. (S)-3-Hydroxybutanoyl-CoA + NADP+ <=> Acetoacetyl-CoA + NADPH + H+ (R01976, EC 1.1.1.157). Catalysed by 3-hydroxybutyryl-CoA dehydrogenase: H4075_08145, H4075_17630, H4075_20750.
  D-Glyceraldehyde 3-phosphate => 3-Phospho-D-glycerate. D-Glyceraldehyde 3-phosphate + NADP+ + H2O <=> 3-Phospho-D-glycerate + NADPH + H+ (R01058, EC 1.2.1.9). Catalysed by glyceraldehyde-3-phosphate dehydrogenase (NADP+): H4075_06915.
  2-Oxoglutarate => Succinyl-CoA. 2-Oxoglutarate + CoA + NAD+ <=> Succinyl-CoA + CO2 + NADH + H+ (R08549, EC 1.2.1.105). Catalysed by 2-oxoglutarate dehydrogenase E1 component: H4075_14845; dihydrolipoyl dehydrogenase: lpdA; 2-oxoglutarate dehydrogenase E2 component (dihydrolipoamide succinyltransferase): H4075_12460, odhB.
  alpha-D-Glucose 6-phosphate <=> beta-D-Fructose 6-phosphate (R02740, EC 5.3.1.9). Catalysed by glucose-6-phosphate isomerase: pgi.
  L-Serine => Ammonia + Pyruvate. L-Serine <=> Pyruvate + Ammonia (R00220, EC 4.3.1.17, 4.3.1.19). Catalysed by L-serine dehydratase: H4075_15785; threonine dehydratase: ilvA (H4075_15155).
  D-Gluconic acid => 6-Phospho-D-gluconate. ATP + D-Gluconic acid <=> ADP + 6-Phospho-D-gluconate (R01737, EC 2.7.1.12). Catalysed by gluconokinase: H4075_19510.
  Links beta-D-Glucose and D-Glucono-1,5-lactone. beta-D-Glucose + NAD+ <=> D-Glucono-1,5-lactone + NADH + H+ (R01520, EC 1.1.1.47). Catalysed by glucose 1-dehydrogenase: H4075_15495.
  D-Glucono-1,5-lactone => D-Gluconic acid. D-Glucono-1,5-lactone + H2O <=> D-Gluconic acid (R01519, EC 3.1.1.17). Catalysed by gluconolactonase: H4075_15595, H4075_19540.
  Links beta-D-Glucose and D-Glucono-1,5-lactone. beta-D-Glucose + NADP+ <=> D-Glucono-1,5-lactone + NADPH + H+ (R01521, EC 1.1.1.47). Catalysed by glucose 1-dehydrogenase: H4075_15495.

Name of this pathway: Carbon metabolism - Lacibacter sediminis
KEGG pathway lacs01200
Class: Pathway map

Carbon metabolism is the most basic aspect of life. This map presents an overall view of central carbon metabolism, where the number of carbons is shown for each compound denoted by a circle, excluding a cofactor (CoA, CoM, THF, or THMPT) that is replaced by an asterisk. The map contains carbon utilization pathways of glycolysis (map00010), pentose phosphate pathway (map00030), and citrate cycle (map00020), and six known carbon fixation pathways (map00710 and map00720) as well as some pathways of methane metabolism (map00680). The six carbon fixation pathways are: (1) reductive pentose phosphate cycle (Calvin cycle) in plants and cyanobacteria that perform oxygenic photosynthesis, (2) reductive citrate cycle in photosynthetic green sulfur bacteria and some chemolithoautotrophs, (3) 3-hydroxypropionate bi-cycle in photosynthetic green nonsulfur bacteria, two variants of 4-hydroxybutyrate pathways in Crenarchaeota called (4) hydroxypropionate-hydroxybutyrate cycle and (5) dicarboxylate-hydroxybutyrate cycle, and (6) reductive acetyl-CoA pathway in methanogenic bacteria.

Modules complete in this genome:
  Cysteine biosynthesis, serine => cysteine (M00021)
  Citrate cycle, first carbon oxidation, oxaloacetate => 2-oxoglutarate (M00010)
  Citrate cycle, second carbon oxidation, 2-oxoglutarate => oxaloacetate (M00011)
  Glycolysis, core module involving three-carbon compounds (M00002)
  PRPP biosynthesis, ribose-5P => PRPP (M00005)
  Glycolysis (Embden-Meyerhof pathway), glucose => pyruvate (M00001)
  Pentose phosphate pathway, non-oxidative phase, fructose-6P => ribose-5P (M00007)
  Citrate cycle (TCA cycle, Krebs cycle) (M00009)
  Glycine cleavage system (M00621)
  CAM (Crassulacean acid metabolism), dark (M00168)
  Pyruvate oxidation, pyruvate => acetyl-CoA (M00307)
  CAM (Crassulacean acid metabolism), light (M00169)
